Exchange and demand reactions in Anaerotruncus colihominis DSM 17241
Subsystem of . (ModelSEED/MicrobiomeNotebooks), a genome-scale metabolic model of Anaerotruncus colihominis DSM 17241. It holds 124 reactions.

Boundary reactions, extracellular, both ways: D-Mannose; Phosphate; Arsenite; Gly-Cys; Formate; Riboflavin; Fe-enterochlin; Mg; Ala-His; D-Lactate; Calomide; XAN; Cu2+; MTTL; L-Methionine S-oxide; Sulfate; Ethanol; Niacin; L-Leucine; PAN; O2; Ala-Ala; L-Asparagine; met-L-ala-L; L-Lysine; Allantoin; Uracil; K+; D-Glucose; Spermidine; Gly-Met; GLUM; L-Alanine; Arsenate; Gly-Tyr; ala-L-asp-L; DMSO; Fe2+; Phosphonate; fe3; L-Tryptophan; gly-asn-L; Maltose; Ala-Gln; Pyruvate; D-Alanine; Succinate; L-alanylglycine; Gly-Leu; (R)-1,2-Propanediol; Pb; L-Tyrosine; L-Glutamine; Cd2+; D-Allose; gly-asp-L; L-Isoleucine; 2-keto-3-deoxygluconate; Sucrose; Enterobactin; Zn2+; Salicin; L-Cysteine; n-Butanol; N-Acetyl-D-glucosamine; Hg2+; L-Valine; Cl-; gly-pro-L; Acetate; Fumarate; CO2; L-Histidine; H2S; Citrate; ala-L-Thr-L; Gly-Phe; Folate; L-Serine; L-Glutamate; Propionate; Ni2+; L-Phenylalanine; Ca2+; Galactose; Thiamin; Putrescine; Dulcose; H+; Cys-Gly; Ursin; Methanol; Methyl sulfide; D-Methionine; L-Arabinose; H2S2O3; D-Fructose; ala-L-glu-L; Na+; Acetaldehyde; Ala-Leu; TRHL; Cytosine; gly-glu-L; H2O; Sulfite; Nitrite; L-Proline; (R)-3-Hydroxybutanoate; Molybdate; Cbl; L-Threonine; Vitamin B12; NH3; D-Mannitol; chromate; L-Methionine; Gly-Gln; Tetrathionate; L-methionine R-oxide; Co2+.
Boundary reactions, cytosol, leaves the system: 5'-Deoxyadenosine; Biomass; glycogen(n-1).